418136.12 (emmamglass/PATHGENN): Fluorobenzoate degradation
Organism: Francisella tularensis subsp. tularensis WY96-3418
3 reactions and 3 genes.
The model file names no subsystems; reactions are grouped by the subsystem or pathway that their identifiers have in BiGG, VMH, KEGG or MetaCyc, so a group may be only a fragment of its pathway.
The model names genes by KEGG entries, such as ccn:H924_10110. These are probably homologs, not this organism's own genes.

reaction | equation | compartment | EC | gene rule | PMID
rxn07904_c: 4-fluoromuconolactone lyase (decyclizing) | 4-Fluoromuconolactone → 3-Fluoro-cis,cis-muconate + H+ | cytosol | 5.5.1.1 | ccn:H924_10110 | -
rxn07908_c: 5-fluoromuconolactone lactonohydrolase | 5-Fluoromuconolactone + H2O ⇌ F- + 2 H+ + Maleylacetate | cytosol | 3.1.1.45 | srub:C2R22_03425 or xba:C7S18_18470 | -
rxn07909_c: 4-fluoromuconolactone lactonohydrolase | H2O + 4-Fluoromuconolactone ⇌ 2 H+ + F- + Maleylacetate | cytosol | 3.1.1.45 | srub:C2R22_03425 or xba:C7S18_18470 | -

Genes: ccn:H924_10110, srub:C2R22_03425, xba:C7S18_18470